Cell Enveloppe Biosynthesis in an organism or community that the file does not name
Subsystem of iJL208 with inactive CHTNDAe (jclachance/iJL208), a genome-scale metabolic model of an organism or community that the file does not name. It holds 10 reactions and 4 genes.

1. UTP-glucose-1-phosphate uridylyltransferase (irreversible) (GALUi), EC 2.7.7.64, 2.7.7.9
   D-Glucose 1-phosphate + H+ + UTP → Diphosphate + UDPglucose  (cytosol)
   Genes: hit1

2. UDP-beta-L-rhamnose synthase (UDPRHMS)
   H+ + Nicotinamide adenine dinucleotide phosphate - reduced + UDPglucose → H2O + Nicotinamide adenine dinucleotide phosphate + UDP-beta-L-rhamnose  (cytosol)

3. UDP glycosyltransferase Mesoplasma florum (UGT_MF)
   2 1,2-Diacyl-sn-glycerol + 20 H2O + 4 UDPglucose + 11 UDPgalactose + UDPmannose + 4 UDP-beta-L-rhamnose → Capsular polysaccharide Mesoplasma florum + 20 H+ + 20 UDP  (cytosol)

4. Capsular Polysaccharide flipase (Flipase_CPS_MF)
   Capsular polysaccharide Mesoplasma florum [cytosol] ⇌ Capsular polysaccharide Mesoplasma florum [extracellular space]

5. Phosphoglucomutase (PGCM), EC 5.4.2.2, 5.4.2.5
   D-Glucose 1-phosphate ⇌ D-Glucose 6-phosphate  (cytosol)
   Genes: Mfl120

6. Phosphomannomutase (PMANM), EC 5.4.2.8
   D-Mannose 1-phosphate ⇌ D-Mannose 6-phosphate  (cytosol)
   Genes: Mfl120

7. D-galactose transport via PEP:Pyr PTS (GALpts)
   D-galactose [extracellular space] + Phosphoenolpyruvate [cytosol] → D-Galactose-6-phosphate [cytosol] + Pyruvate [cytosol]
   Genes: ptsG_1 and Mfl565

8. Phosphogalactomutase (PGALM)
   D-Galactose-6-phosphate ⇌ Alpha-D-Galactose 1-phosphate  (cytosol)
   Genes: Mfl120

9. Galactose 1 phosphate uridylyltransferase (GALT), EC 2.7.7.10, 2.7.7.64
   Alpha-D-Galactose 1-phosphate + H+ + UTP → Diphosphate + UDPgalactose  (cytosol)
   Genes: hit1

10. Mannose 1 phosphate uridylyltransferase (MANT)
   H+ + D-Mannose 1-phosphate + UTP → Diphosphate + UDPmannose  (cytosol)
   Genes: hit1

Genes: hit1, Mfl120, ptsG_1, Mfl565